Reactions with no subsystem in Desulfitobacterium metallireducens DSM 15288 (part 1 of 2)
Subsystem of KBase model GCF_000231405.2, a genome-scale metabolic model of Desulfitobacterium metallireducens DSM 15288. It holds 247 reactions and 188 genes.

1. palmitoyl-lipoteichoic acid synthesis (n=24), linked, glucose substituted (rxn10298_c0), EC 2.4.1.52
   24 UDP-glucose + Palmitoyllipoteichoic acid (n=24), linked, unsubstituted ⇌ 24 UDP + Palmitoyllipoteichoic acid (n=24), linked, glucose substituted  (cytosol)
   Genes: DESME_RS14780

2. FACOAL160(ISO) (rxn05250_c0), EC 6.2.1.3
   ATP + CoA + fa6 → PPi + AMP + fa6coa  (cytosol)
   Genes: DESME_RS10435 and DESME_RS09610

3. isohexadecanoyl-1-acylglycerol-3-phosphate O-acyltransferase (rxn10219_c0), EC 2.3.1.51
   fa6coa + 1-isohexadecanoyl-sn-glycerol 3-phosphate → CoA + H+ + 1,2-diisohexadecanoyl-sn-glycerol 3-phosphate  (cytosol)
   Genes: DESME_RS07880 and DESME_RS09350

4. isohexadecanoyl-phosphatidate cytidylyltransferase (rxn10225_c0), EC 2.7.7.41
   CTP + 1,2-diisohexadecanoyl-sn-glycerol 3-phosphate ⇌ PPi + H+ + CDP-1,2-diisohexadecanoylglycerol  (cytosol)
   Genes: DESME_RS10830

5. isohexadecanoyl-CDPdiacylglycerol-serine O-phosphatidyltransferase (rxn10231_c0), EC 2.7.8.8
   L-Serine + CDP-1,2-diisohexadecanoylglycerol → CMP + 2 H+ + Diisohexadecanoylphosphatidylserine  (cytosol)
   Genes: DESME_RS06095

6. isohexadecanoyl-phosphatidylserine decarboxylase (rxn10237_c0), EC 4.1.1.65
   2 H+ + Diisohexadecanoylphosphatidylserine ⇌ CO2 + Diisohexadecanoylphosphatidylethanolamine  (cytosol)
   Genes: DESME_RS06090 and DESME_RS04730

7. isohexadecanoyl-CDPdiacylglycerol:sn-glycerol-3-phosphate 3-phosphatidyltransferase (rxn10264_c0), EC 2.7.8.5
   Glycerol-3-phosphate + CDP-1,2-diisohexadecanoylglycerol ⇌ CMP + Diisohexadecanoylphosphatidylglycerophosphate  (cytosol)
   Genes: DESME_RS05675

8. isohexadecanoyl-Phosphatidylglycerophosphate phosphohydrolase (rxn10270_c0), EC 3.1.3.27
   H2O + Diisohexadecanoylphosphatidylglycerophosphate → Phosphate + H+ + Diisohexadecanoylphosphatidylglycerol  (cytosol)
   Genes: DESME_RS02545

9. isohexadecanoyl-cardiolipin synthase (rxn10342_c0)
   2 Diisohexadecanoylphosphatidylglycerol ⇌ Glycerol + Isohexadecanoylcardiolipin (B. subtilis)  (cytosol)
   Genes: DESME_RS06785 and DESME_RS14300

10. stearoyl-cardiolipin synthase (rxn10336_c0)
   2 Phosphatidylglycerol dioctadecanoyl ⇌ Glycerol + Stearoylcardiolipin (B. subtilis)  (cytosol)
   Genes: DESME_RS06785 and DESME_RS14300

11. isoheptadecanoyl-cardiolipin synthase (rxn10337_c0)
   2 Diisoheptadecanoylphosphatidylglycerol ⇌ Glycerol + Isoheptadecanoylcardiolipin (B. subtilis)  (cytosol)
   Genes: DESME_RS06785 and DESME_RS14300

12. anteisoheptadecanoyl-cardiolipin synthase (rxn10338_c0)
   2 Dianteisoheptadecanoylphosphatidylglycerol ⇌ Glycerol + Anteisoheptadecanoylcardiolipin (B. subtilis)  (cytosol)
   Genes: DESME_RS06785 and DESME_RS14300

13. myristoyl-cardiolipin synthase (rxn10335_c0)
   2 Phosphatidylglycerol ditetradecanoyl ⇌ Glycerol + Myristoylcardiolipin (B. subtilis)  (cytosol)
   Genes: DESME_RS06785 and DESME_RS14300

14. isopentadecanoyl-cardiolipin synthase (rxn10340_c0)
   2 Diisopentadecanoylphosphatidylglycerol ⇌ Glycerol + Isopentadecanoylcardiolipin (B. subtilis)  (cytosol)
   Genes: DESME_RS06785 and DESME_RS14300

15. palmitoyl-cardiolipin synthase (rxn10334_c0)
   2 Phosphatidylglycerol dihexadecanoyl ⇌ Glycerol + Palmitoylcardiolipin (B. subtilis)  (cytosol)
   Genes: DESME_RS06785 and DESME_RS14300

16. isotetradecanoyl-cardiolipin synthase (rxn10339_c0)
   2 Diisotetradecanoylphosphatidylglycerol ⇌ Glycerol + Isotetradecanoylcardiolipin (B. subtilis)  (cytosol)
   Genes: DESME_RS06785 and DESME_RS14300

17. anteisopentadecanoyl-cardiolipin synthase (rxn10341_c0)
   2 Dianteisopentadecanoylphosphatidylglycerol ⇌ Glycerol + Anteisopentadecanoylcardiolipin (B. subtilis)  (cytosol)
   Genes: DESME_RS06785 and DESME_RS14300

18. GramPositiveBiomass auto biomass (bio1_biomass)
   41.2914 ATP + 0.00793966 NAD + 0.00793966 NADP + 0.00793966 CoA + 0.00793966 FAD + 0.00793966 Pyridoxal phosphate + 0.00793966 S-Adenosyl-L-methionine + 0.261005 L-Glutamate + 0.00793966 Heme + 0.00793966 Mn2+ + 0.409331 Glycine + 0.00793966 Zn2+ + 0.267561 L-Alanine + 0.0424026 GTP + 0.323695 L-Lysine + 0.148326 L-Aspartate + 0.00793966 GSH + 0.00793966 Sulfate + 0.193398 L-Arginine + 0.0261242 CTP + 0.261005 L-Glutamine + 0.216753 L-Serine + 0.00793966 TPP + 0.00793966 Cu2+ + 0.113498 L-Methionine + 0.0282247 UTP + 0.00793966 Ca2+ + 0.0544956 L-Tryptophan + 0.176189 L-Phenylalanine + 41.257 H+ + 0.11104 L-Tyrosine + 0.056954 L-Cysteine + 0.00793966 Tetrahydrofolate + 0.00793966 Cl- + 0.34746 L-Leucine + 0.0156147 dATP + 0.00793966 Putrescine + 0.0819482 L-Histidine + 0.161028 L-Proline + 0.148326 L-Asparagine + 0.00793966 Co2+ + 0.307716 L-Valine + 0.186842 L-Threonine + 0.00793966 Calomide + 0.00793966 10-Formyltetrahydrofolate + 0.00793966 K+ + 0.00793966 Riboflavin + 0.0112609 dGTP + 0.00793966 Mg + 0.00793966 Spermidine + 0.270429 L-Isoleucine + 0.00793966 5-Methyltetrahydrofolate + 0.0112609 dCTP + 0.0156147 TTP + 0.00793966 Siroheme + 0.00180606 Bactoprenyl diphosphate + 0.00793966 Fe2+ + 0.00793966 fe3 + 0.00180606 tcam + 0.00793966 ACP + 0.00793966 2-Demethylmenaquinone 8 + 0.00793966 Menaquinone 8 + 0.00858713 phosphatidylethanolamine dioctadecanoyl + 0.00858713 Phosphatidylglycerol dioctadecanoyl + 0.00793966 Ubiquinone-8 + 0.00180606 Peptidoglycan polymer (n subunits) + 0.00180606 glycerol teichoic acid (n=45), linked, unsubstituted + 0.00180606 glycerol teichoic acid (n=45), linked, D-ala substituted + 0.00180606 glycerol teichoic acid (n=45), linked, glucose substituted + 0.00858713 Diisoheptadecanoylphosphatidylethanolamine + 0.00858713 Dianteisoheptadecanoylphosphatidylethanolamine + 0.00858713 Diisoheptadecanoylphosphatidylglycerol + 0.00858713 Dianteisoheptadecanoylphosphatidylglycerol + 0.00180606 Stearoyllipoteichoic acid (n=24), linked, unsubstituted + 0.00180606 Isoheptadecanoyllipoteichoic acid (n=24), linked, unsubstituted + 0.00180606 Anteisoheptadecanoyllipoteichoic acid (n=24), linked, unsubstituted + 0.00180606 Stearoyllipoteichoic acid (n=24), linked, glucose substituted + 0.00180606 Isoheptadecanoyllipoteichoic acid (n=24), linked, glucose substituted + 0.00180606 Anteisoheptadecanoyllipoteichoic acid (n=24), linked, glucose substituted + 0.00180606 Stearoyllipoteichoic acid (n=24), linked, N-acetyl-D-glucosamine + 0.00180606 Isoheptadecanoyllipoteichoic acid (n=24), linked, N-acetyl-D-glucosamine + 0.00180606 Anteisoheptadecanoyllipoteichoic acid (n=24), linked, N-acetyl-D-glucosamine + 0.00180606 Stearoyllipoteichoic acid (n=24), linked, D-alanine substituted + 0.00180606 Isoheptadecanoyllipoteichoic acid (n=24), linked, D-alanine substituted + 0.00180606 Anteisoheptadecanoyllipoteichoic acid (n=24), linked, D-alanine substituted + 0.00858713 Stearoylcardiolipin (B. subtilis) + 0.00858713 Isoheptadecanoylcardiolipin (B. subtilis) + 0.00858713 Anteisoheptadecanoylcardiolipin (B. subtilis) + Protein biosynthesis + DNA replication + RNA transcription → 45.354 H2O + 41.257 ADP + 41.2491 Phosphate + 0.184898 PPi + 0.00793966 Dimethylbenzimidazole + 0.00793966 Cobinamide + Biomass + 0.00793966 apo-ACP + 0.00722423 Peptidoglycan polymer (n-1 subunits)  (cytosol)

19. Teichoic acid (glucose substituted) export (rxn10195_c0), EC 3.6.3.40
   Prenol-45n teichoic acid-glucose substituted + Peptidoglycan polymer (n-1 subunits) ⇌ H+ + Undecaprenylphosphate + glycerol teichoic acid (n=45), linked, glucose substituted  (cytosol)
   Genes: DESME_RS13770

20. Teichoic acid (unsubstituted) export (rxn10194_c0), EC 3.6.3.40
   Prenol-45n teichoic acid + Peptidoglycan polymer (n-1 subunits) ⇌ H+ + Undecaprenylphosphate + glycerol teichoic acid (n=45), linked, unsubstituted  (cytosol)
   Genes: DESME_RS13770

21. Teichoic acid (D-alanine substituted) export (rxn10196_c0), EC 3.6.3.40
   Prenol-45n teichoic acid-alanine substituted + Peptidoglycan polymer (n-1 subunits) ⇌ H+ + Undecaprenylphosphate + glycerol teichoic acid (n=45), linked, D-ala substituted  (cytosol)
   Genes: DESME_RS13770

22. Peptidoglycan subunit synthesis (rxn10199_c0)
   Undecaprenyl-diphospho-N-acetylmuramoyl--N-acetylglucosamine-L-ala-D-glu-meso-2-6-diaminopimeloyl-D-ala-D-ala + Peptidoglycan polymer (n-1 subunits) ⇌ Bactoprenyl diphosphate + Peptidoglycan polymer (n subunits)  (cytosol)
   Genes: DESME_RS00635

23. isohexadecanoyl-Diacylglycerol kinase (rxn10258_c0), EC 2.7.1.107
   ATP + 1,2-Diisohexadecanoyl-sn-glycerol ⇌ ADP + 1,2-diisohexadecanoyl-sn-glycerol 3-phosphate  (cytosol)
   Genes: DESME_RS12530

24. isohexadecanoyl-glycerol-3-phosphate O-acyltransferase (rxn10210_c0), EC 2.3.1.15
   Glycerol-3-phosphate + fa6coa → CoA + 1-isohexadecanoyl-sn-glycerol 3-phosphate  (cytosol)
   Genes: DESME_RS11295 and DESME_RS09320

25. 14-methyl-pentadecanoyl-ACP:[acyl-carrier-protein] transferase (rxn05456_c0), EC 2.3.1.0
   CoA + 2 H+ + 14-methyl-pentadecanoyl-ACP ⇌ fa6coa + ACP  (cytosol)
   Genes: DESME_RS11280

26. [Acyl-carrier-protein] acetyltransferase (rxn05457_c0)
   CoA + Myristoyl-ACP ⇌ Myristoyl-CoA + ACP  (cytosol)
   Genes: DESME_RS11280

27. myristoyl-glycerol-3-phosphate O-acyltransferase (rxn10203_c0), EC 2.3.1.15
   Glycerol-3-phosphate + Myristoyl-CoA → CoA + 1-tetradecanoyl-sn-glycerol 3-phosphate  (cytosol)
   Genes: DESME_RS11295 and DESME_RS09320

28. myristoyl-1-acylglycerol-3-phosphate O-acyltransferase (rxn10212_c0), EC 2.3.1.51
   H+ + Myristoyl-CoA + 1-tetradecanoyl-sn-glycerol 3-phosphate → CoA + 1,2-ditetradecanoyl-sn-glycerol 3-phosphate  (cytosol)
   Genes: DESME_RS07880 and DESME_RS09350

29. stearyl-ACP:[acyl-carrier-protein] transferase (rxn05459_c0), EC 2.3.1.3
   CoA + H+ + Octodecanoyl-ACP ⇌ strcoa + ACP  (cytosol)
   Genes: DESME_RS11280

30. stearoyl-1-acylglycerol-3-phosphate O-acyltransferase (rxn10213_c0), EC 2.3.1.51
   H+ + strcoa + 1-octadecanoyl-sn-glycerol 3-phosphate → CoA + 1,2-dioctadecanoyl-sn-glycerol 3-phosphate  (cytosol)
   Genes: DESME_RS07880 and DESME_RS09350

31. 13-methyl-tetra-decanoyl-ACP:[acyl-carrier-protein] transferase (rxn05453_c0), EC 2.3.1.0
   CoA + 2 H+ + 13-methyl-tetra-decanoyl-ACP ⇌ fa3coa + ACP  (cytosol)
   Genes: DESME_RS11280

32. isopentadecanoyl-glycerol-3-phosphate O-acyltransferase (rxn10208_c0), EC 2.3.1.15
   Glycerol-3-phosphate + fa3coa → CoA + 1-isopentadecanoyl-sn-glycerol 3-phosphate  (cytosol)
   Genes: DESME_RS11295 and DESME_RS09320

33. isopentadecanoyl-1-acylglycerol-3-phosphate O-acyltransferase (rxn10217_c0), EC 2.3.1.51
   fa3coa + 1-isopentadecanoyl-sn-glycerol 3-phosphate → CoA + H+ + 1,2-diisopentadecanoyl-sn-glycerol 3-phosphate  (cytosol)
   Genes: DESME_RS09350 and DESME_RS07880

34. isopentadecanoyl-Diacylglycerol kinase (rxn10256_c0), EC 2.7.1.107
   ATP + 1,2-Diisopentadecanoyl-sn-glycerol ⇌ ADP + 1,2-diisopentadecanoyl-sn-glycerol 3-phosphate  (cytosol)
   Genes: DESME_RS12530

35. isopentadecanoyl-phosphatidate cytidylyltransferase (rxn10223_c0), EC 2.7.7.41
   CTP + 1,2-diisopentadecanoyl-sn-glycerol 3-phosphate ⇌ PPi + H+ + CDP-1,2-diisopentadecanoylglycerol  (cytosol)
   Genes: DESME_RS10830

36. isopentadecanoyl-CDPdiacylglycerol:sn-glycerol-3-phosphate 3-phosphatidyltransferase (rxn10262_c0), EC 2.7.8.5
   Glycerol-3-phosphate + CDP-1,2-diisopentadecanoylglycerol ⇌ CMP + Diisopentadecanoylphosphatidylglycerophosphate  (cytosol)
   Genes: DESME_RS05675

37. isopentadecanoyl-Phosphatidylglycerophosphate phosphohydrolase (rxn10268_c0), EC 3.1.3.27
   H2O + Diisopentadecanoylphosphatidylglycerophosphate → Phosphate + H+ + Diisopentadecanoylphosphatidylglycerol  (cytosol)
   Genes: DESME_RS02545

38. isopentadecanoyl-CDPdiacylglycerol-serine O-phosphatidyltransferase (rxn10229_c0), EC 2.7.8.8
   L-Serine + CDP-1,2-diisopentadecanoylglycerol → CMP + 2 H+ + Diisopentadecanoylphosphatidylserine  (cytosol)
   Genes: DESME_RS06095

39. isopentadecanoyl-phosphatidylserine decarboxylase (rxn10235_c0), EC 4.1.1.65
   2 H+ + Diisopentadecanoylphosphatidylserine ⇌ CO2 + Diisopentadecanoylphosphatidylethanolamine  (cytosol)
   Genes: DESME_RS06090 and DESME_RS04730

40. 2-methylbutanoyl-CoA:[acyl-carrier-protein] transferase (rxn05358_c0), EC 2.3.1.0
   2-Methylbutyryl-CoA + ACP ⇌ CoA + H+ + 2-methylbutyryl-ACP  (cytosol)
   Genes: DESME_RS11280

41. 4-methyl-3-oxo-hexanoyl-ACP:malonyl-[acyl-carrier-protein] C-acyltransferase (decarboxylating) (rxn05359_c0), EC 2.3.1.0
   Malonyl-acyl-carrierprotein- + 2-methylbutyryl-ACP → CO2 + ACP + 4-methyl-3-oxo-hexanoyl-ACP  (cytosol)
   Genes: DESME_RS11260 and DESME_RS11290

42. 2-methylpropionyl-CoA:[acyl-carrier-protein] transferase (rxn05408_c0), EC 2.3.1.0
   Isobutyryl-CoA + ACP ⇌ CoA + H+ + isobutyryl-ACP  (cytosol)
   Genes: DESME_RS11280

43. 2-methylpropionyl-ACP:malonyl-[acyl-carrier-protein] C-acyltransferase (decarboxylating) (rxn05409_c0), EC 2.3.1.0
   Malonyl-acyl-carrierprotein- + isobutyryl-ACP → CO2 + ACP + 4-methyl-3-oxo-pentanoyl-ACP  (cytosol)
   Genes: DESME_RS11260 and DESME_RS11290

44. 14-methyl-hexa-decanoyl-ACP:[acyl-carrier-protein] transferase (rxn05452_c0), EC 2.3.1.0
   CoA + 2 H+ + 14-methyl-hexa-decanoyl-ACP ⇌ fa12coa + ACP  (cytosol)
   Genes: DESME_RS11280

45. anteisoheptadecanoyl-1-acylglycerol-3-phosphate O-acyltransferase (rxn10215_c0), EC 2.3.1.51
   fa12coa + 1-anteisoheptadecanoyl-sn-glycerol 3-phosphate → CoA + H+ + 1,2-dianteisoheptadecanoyl-sn-glycerol 3-phosphate  (cytosol)
   Genes: DESME_RS07880 and DESME_RS09350

46. anteisoheptadecanoyl-Diacylglycerol kinase (rxn10254_c0), EC 2.7.1.107
   ATP + 1,2-Dianteisoheptadecanoyl-sn-glycerol ⇌ ADP + 1,2-dianteisoheptadecanoyl-sn-glycerol 3-phosphate  (cytosol)
   Genes: DESME_RS12530

47. anteisoheptadecanoyl-phosphatidate cytidylyltransferase (rxn10221_c0), EC 2.7.7.41
   CTP + 1,2-dianteisoheptadecanoyl-sn-glycerol 3-phosphate ⇌ PPi + H+ + CDP-1,2-dianteisoheptadecanoylglycerol  (cytosol)
   Genes: DESME_RS10830

48. anteisoheptadecanoyl-CDPdiacylglycerol-serine O-phosphatidyltransferase (rxn10227_c0), EC 2.7.8.8
   L-Serine + CDP-1,2-dianteisoheptadecanoylglycerol → CMP + 2 H+ + Dianteisoheptadecanoylphosphatidylserine  (cytosol)
   Genes: DESME_RS06095

49. anteisoheptadecanoyl-phosphatidylserine decarboxylase (rxn10233_c0), EC 4.1.1.65
   2 H+ + Dianteisoheptadecanoylphosphatidylserine ⇌ CO2 + Dianteisoheptadecanoylphosphatidylethanolamine  (cytosol)
   Genes: DESME_RS06090 and DESME_RS04730

50. anteisoheptadecanoyl-CDPdiacylglycerol:sn-glycerol-3-phosphate 3-phosphatidyltransferase (rxn10260_c0), EC 2.7.8.5
   Glycerol-3-phosphate + CDP-1,2-dianteisoheptadecanoylglycerol ⇌ CMP + Dianteisoheptadecanoylphosphatidylglycerophosphate  (cytosol)
   Genes: DESME_RS05675

51. anteisoheptadecanoyl-Phosphatidylglycerophosphate phosphohydrolase (rxn10266_c0), EC 3.1.3.27
   H2O + Dianteisoheptadecanoylphosphatidylglycerophosphate → Phosphate + H+ + Dianteisoheptadecanoylphosphatidylglycerol  (cytosol)
   Genes: DESME_RS02545

52. anteisoheptadecanoyl-glycerol-3-phosphate O-acyltransferase (rxn10206_c0), EC 2.3.1.15
   Glycerol-3-phosphate + fa12coa → CoA + 1-anteisoheptadecanoyl-sn-glycerol 3-phosphate  (cytosol)
   Genes: DESME_RS11295 and DESME_RS09320

53. 12-methyl-tetra-decanoyl-ACP:[acyl-carrier-protein] transferase (rxn05451_c0), EC 2.3.1.0
   CoA + 2 H+ + 12-methyl-tetra-decanoyl-ACP ⇌ fa4coa + ACP  (cytosol)
   Genes: DESME_RS11280

54. anteisopentadecanoyl-glycerol-3-phosphate O-acyltransferase (rxn10209_c0), EC 2.3.1.15
   Glycerol-3-phosphate + fa4coa → CoA + 1-anteisopentadecanoyl-sn-glycerol 3-phosphate  (cytosol)
   Genes: DESME_RS11295 and DESME_RS09320

55. anteisopentadecanoyl-1-acylglycerol-3-phosphate O-acyltransferase (rxn10218_c0), EC 2.3.1.51
   fa4coa + 1-anteisopentadecanoyl-sn-glycerol 3-phosphate → CoA + H+ + 1,2-dianteisopentadecanoyl-sn-glycerol 3-phosphate  (cytosol)
   Genes: DESME_RS09350 and DESME_RS07880

56. anteisopentadecanoyl-phosphatidate cytidylyltransferase (rxn10224_c0), EC 2.7.7.41
   CTP + 1,2-dianteisopentadecanoyl-sn-glycerol 3-phosphate ⇌ PPi + H+ + CDP-1,2-dianteisopentadecanoylglycerol  (cytosol)
   Genes: DESME_RS10830

57. anteisopentadecanoyl-CDPdiacylglycerol-serine O-phosphatidyltransferase (rxn10230_c0), EC 2.7.8.8
   L-Serine + CDP-1,2-dianteisopentadecanoylglycerol → CMP + 2 H+ + Dianteisopentadecanoylphosphatidylserine  (cytosol)
   Genes: DESME_RS06095

58. anteisopentadecanoyl-phosphatidylserine decarboxylase (rxn10236_c0), EC 4.1.1.65
   2 H+ + Dianteisopentadecanoylphosphatidylserine ⇌ CO2 + Dianteisopentadecanoylphosphatidylethanolamine  (cytosol)
   Genes: DESME_RS06090 and DESME_RS04730

59. anteisopentadecanoyl-CDPdiacylglycerol:sn-glycerol-3-phosphate 3-phosphatidyltransferase (rxn10263_c0), EC 2.7.8.5
   Glycerol-3-phosphate + CDP-1,2-dianteisopentadecanoylglycerol ⇌ CMP + Dianteisopentadecanoylphosphatidylglycerophosphate  (cytosol)
   Genes: DESME_RS05675

60. anteisopentadecanoyl-Phosphatidylglycerophosphate phosphohydrolase (rxn10269_c0), EC 3.1.3.27
   H2O + Dianteisopentadecanoylphosphatidylglycerophosphate → Phosphate + H+ + Dianteisopentadecanoylphosphatidylglycerol  (cytosol)
   Genes: DESME_RS02545

61. anteisopentadecanoyl-Diacylglycerol kinase (rxn10257_c0), EC 2.7.1.107
   ATP + 1,2-Dianteisopentadecanoyl-sn-glycerol ⇌ ADP + 1,2-dianteisopentadecanoyl-sn-glycerol 3-phosphate  (cytosol)
   Genes: DESME_RS12530

62. 12-methyl-tridecanoyl-ACP:[acyl-carrier-protein] transferase (rxn05455_c0), EC 2.3.1.0
   CoA + 2 H+ + 12-methyl-tridecanoyl-ACP ⇌ fa1coa + ACP  (cytosol)
   Genes: DESME_RS11280

63. isotetradecanoyl-1-acylglycerol-3-phosphate O-acyltransferase (rxn10216_c0), EC 2.3.1.51
   fa1coa + 1-isotetradecanoyl-sn-glycerol 3-phosphate → CoA + H+ + 1,2-diisotetradecanoyl-sn-glycerol 3-phosphate  (cytosol)
   Genes: DESME_RS07880 and DESME_RS09350

64. isotetradecanoyl-phosphatidate cytidylyltransferase (rxn10222_c0), EC 2.7.7.41
   CTP + 1,2-diisotetradecanoyl-sn-glycerol 3-phosphate ⇌ PPi + H+ + CDP-1,2-diisotetradecanoylglycerol  (cytosol)
   Genes: DESME_RS10830

65. isotetradecanoyl-CDPdiacylglycerol-serine O-phosphatidyltransferase (rxn10228_c0), EC 2.7.8.8
   L-Serine + CDP-1,2-diisotetradecanoylglycerol → CMP + 2 H+ + Diisotetradecanoylphosphatidylserine  (cytosol)
   Genes: DESME_RS06095

66. isotetradecanoyl-phosphatidylserine decarboxylase (rxn10234_c0), EC 4.1.1.65
   2 H+ + Diisotetradecanoylphosphatidylserine ⇌ CO2 + Diisotetradecanoylphosphatidylethanolamine  (cytosol)
   Genes: DESME_RS06090 and DESME_RS04730

67. isotetradecanoyl-CDPdiacylglycerol:sn-glycerol-3-phosphate 3-phosphatidyltransferase (rxn10261_c0), EC 2.7.8.5
   Glycerol-3-phosphate + CDP-1,2-diisotetradecanoylglycerol ⇌ CMP + Diisotetradecanoylphosphatidylglycerophosphate  (cytosol)
   Genes: DESME_RS05675

68. isotetradecanoyl-Phosphatidylglycerophosphate phosphohydrolase (rxn10267_c0), EC 3.1.3.27
   H2O + Diisotetradecanoylphosphatidylglycerophosphate → Phosphate + H+ + Diisotetradecanoylphosphatidylglycerol  (cytosol)
   Genes: DESME_RS02545

69. isotetradecanoyl-Diacylglycerol kinase (rxn10255_c0), EC 2.7.1.107
   ATP + 1,2-Diisotetradecanoyl-sn-glycerol ⇌ ADP + 1,2-diisotetradecanoyl-sn-glycerol 3-phosphate  (cytosol)
   Genes: DESME_RS12530

70. isotetradecanoyl-glycerol-3-phosphate O-acyltransferase (rxn10207_c0), EC 2.3.1.15
   Glycerol-3-phosphate + fa1coa → CoA + 1-isotetradecanoyl-sn-glycerol 3-phosphate  (cytosol)
   Genes: DESME_RS11295 and DESME_RS09320

71. 15-methyl-hexa-decanoyl-ACP:[acyl-carrier-protein] transferase (rxn05454_c0), EC 2.3.1.0
   CoA + 2 H+ + 15-methyl-hexa-decanoyl-ACP ⇌ fa11coa + ACP  (cytosol)
   Genes: DESME_RS11280

72. isoheptadecanoyl-glycerol-3-phosphate O-acyltransferase (rxn10205_c0), EC 2.3.1.15
   Glycerol-3-phosphate + fa11coa → CoA + 1-isoheptadecanoyl-sn-glycerol 3-phosphate  (cytosol)
   Genes: DESME_RS11295 and DESME_RS09320

73. isoheptadecanoyl-1-acylglycerol-3-phosphate O-acyltransferase (rxn10214_c0), EC 2.3.1.51
   fa11coa + 1-isoheptadecanoyl-sn-glycerol 3-phosphate → CoA + H+ + 1,2-diisoheptadecanoyl-sn-glycerol 3-phosphate  (cytosol)
   Genes: DESME_RS09350 and DESME_RS07880

74. isoheptadecanoyl-Diacylglycerol kinase (rxn10253_c0), EC 2.7.1.107
   ATP + 1,2-Diisoheptadecanoyl-sn-glycerol ⇌ ADP + 1,2-diisoheptadecanoyl-sn-glycerol 3-phosphate  (cytosol)
   Genes: DESME_RS12530

75. isoheptadecanoyl-phosphatidate cytidylyltransferase (rxn10220_c0), EC 2.7.7.41
   CTP + 1,2-diisoheptadecanoyl-sn-glycerol 3-phosphate ⇌ PPi + H+ + CDP-1,2-diisoheptadecanoylglycerol  (cytosol)
   Genes: DESME_RS10830

76. isoheptadecanoyl-CDPdiacylglycerol-serine O-phosphatidyltransferase (rxn10226_c0), EC 2.7.8.8
   L-Serine + CDP-1,2-diisoheptadecanoylglycerol → CMP + 2 H+ + Diisoheptadecanoylphosphatidylserine  (cytosol)
   Genes: DESME_RS06095

77. isoheptadecanoyl-phosphatidylserine decarboxylase (rxn10232_c0), EC 4.1.1.65
   2 H+ + Diisoheptadecanoylphosphatidylserine ⇌ CO2 + Diisoheptadecanoylphosphatidylethanolamine  (cytosol)
   Genes: DESME_RS06090 and DESME_RS04730

78. isoheptadecanoyl-CDPdiacylglycerol:sn-glycerol-3-phosphate 3-phosphatidyltransferase (rxn10259_c0), EC 2.7.8.5
   Glycerol-3-phosphate + CDP-1,2-diisoheptadecanoylglycerol ⇌ CMP + Diisoheptadecanoylphosphatidylglycerophosphate  (cytosol)
   Genes: DESME_RS05675

79. isoheptadecanoyl-Phosphatidylglycerophosphate phosphohydrolase (rxn10265_c0), EC 3.1.3.27
   H2O + Diisoheptadecanoylphosphatidylglycerophosphate → Phosphate + H+ + Diisoheptadecanoylphosphatidylglycerol  (cytosol)
   Genes: DESME_RS02545

80. 3-methylbutanoyl-CoA:[acyl-carrier-protein] transferase (rxn05383_c0), EC 2.3.1.0
   Isovaleryl-CoA + ACP ⇌ CoA + H+ + isovaleryl-ACP  (cytosol)
   Genes: DESME_RS11280

81. 3-methylbutanoyl-ACP:malonyl-[acyl-carrier-protein] C-acyltransferase (decarboxylating) (rxn05384_c0), EC 2.3.1.0
   Malonyl-acyl-carrierprotein- + isovaleryl-ACP → CO2 + ACP + 5-methyl-3-oxo-hexanoyl-ACP  (cytosol)
   Genes: DESME_RS11260 and DESME_RS11290

82. 5-methyl-3-oxo-hexanoyl-ACP:NADP+ oxidoreductase (rxn05385_c0), EC 1.1.1.0
   NADPH + H+ + 5-methyl-3-oxo-hexanoyl-ACP ⇌ NADP + 5-methyl-3-hydroxy-hexanoyl-ACP  (cytosol)
   Genes: DESME_RS08800 and DESME_RS08205 and DESME_RS11275 and DESME_RS04725 and DESME_RS02950

83. 5-methyl-3-hydroxy-hexanoyl-ACP hydro-lyase (rxn05386_c0), EC 4.2.1.0
   5-methyl-3-hydroxy-hexanoyl-ACP → H2O + 5-methyl-trans-hex-2-enoyl-ACP  (cytosol)

84. 5-methyl-trans-hex-2-enoyl-ACP:NAD+ oxidoreductase (A-specific) (rxn05439_c0), EC 1.3.1.0
   NADH + H+ + 5-methyl-trans-hex-2-enoyl-ACP → NAD + 5-methyl-hexanoyl-ACP  (cytosol)

85. 5-methyl-hexanoyl-ACP:malonyl-[acyl-carrier-protein] C-acyltransferase (decarboxylating) (rxn05388_c0), EC 2.3.1.0
   Malonyl-acyl-carrierprotein- + 5-methyl-hexanoyl-ACP → CO2 + ACP + 7-methyl-3-oxo-octanoyl-ACP  (cytosol)
   Genes: DESME_RS11260 and DESME_RS11290

86. 7-methyl-3-oxo-octanoyl-ACP:NADP+ oxidoreductase (rxn05389_c0), EC 1.1.1.0
   NADPH + H+ + 7-methyl-3-oxo-octanoyl-ACP ⇌ NADP + 7-methyl-3-hydroxy-octanoyl-ACP  (cytosol)
   Genes: DESME_RS08800 and DESME_RS08205 and DESME_RS11275 and DESME_RS04725 and DESME_RS02950

87. 7-methyl-3-hydroxy-octanoyl-ACP hydro-lyase (rxn05390_c0), EC 4.2.1.0
   7-methyl-3-hydroxy-octanoyl-ACP → H2O + 7-methyl-trans-oct-2-enoyl-ACP  (cytosol)

88. 7-methyl-trans-oct-2-enoyl-ACP:NAD+ oxidoreductase (A-specific) (rxn05440_c0), EC 1.3.1.0
   NADH + H+ + 7-methyl-trans-oct-2-enoyl-ACP → NAD + 7-methyl-octanoyl-ACP  (cytosol)

89. 7-methyl-octanoyl-ACP:malonyl-[acyl-carrier-protein] C-acyltransferase (decarboxylating) (rxn05392_c0), EC 2.3.1.0
   Malonyl-acyl-carrierprotein- + 7-methyl-octanoyl-ACP → CO2 + ACP + 9-methyl-3-oxo-decanoyl-ACP  (cytosol)
   Genes: DESME_RS11260 and DESME_RS11290

90. 9-methyl-3-oxo-decanoyl-ACP:NADP+ oxidoreductase (rxn05393_c0), EC 1.1.1.0
   NADPH + H+ + 9-methyl-3-oxo-decanoyl-ACP ⇌ NADP + 9-methyl-3-hydroxy-decanoyl-ACP  (cytosol)
   Genes: DESME_RS08800 and DESME_RS08205 and DESME_RS11275 and DESME_RS04725 and DESME_RS02950

91. 9-methyl-3-hydroxy-decanoyl-ACP hydro-lyase (rxn05394_c0), EC 4.2.1.0
   9-methyl-3-hydroxy-decanoyl-ACP → H2O + 9-methyl-trans-dec-2-enoyl-ACP  (cytosol)

92. 9-methyl-trans-dec-2-enoyl-ACP:NAD+ oxidoreductase (A-specific) (rxn05441_c0), EC 1.3.1.0
   NADH + H+ + 9-methyl-trans-dec-2-enoyl-ACP → NAD + 9-methyl-decanoyl-ACP  (cytosol)

93. 9-methyl-decanoyl-ACP:malonyl-[acyl-carrier-protein] C-acyltransferase (decarboxylating) (rxn05396_c0), EC 2.3.1.0
   Malonyl-acyl-carrierprotein- + 9-methyl-decanoyl-ACP → CO2 + ACP + 11-methyl-3-oxo-dodecanoyl-ACP  (cytosol)
   Genes: DESME_RS11260 and DESME_RS11290

94. 11-methyl-3-oxo-dodecanoyl-ACP:NADP+ oxidoreductase (rxn05397_c0), EC 1.1.1.0
   NADPH + H+ + 11-methyl-3-oxo-dodecanoyl-ACP ⇌ NADP + 11-methyl-3-hydroxy-dodecanoyl-ACP  (cytosol)
   Genes: DESME_RS08800 and DESME_RS08205 and DESME_RS11275 and DESME_RS04725 and DESME_RS02950

95. 11-methyl-3-hydroxy-dodecanoyl-ACP hydro-lyase (rxn05398_c0), EC 4.2.1.0
   11-methyl-3-hydroxy-dodecanoyl-ACP → H2O + 11-methyl-trans-dodec-2-enoyl-ACP  (cytosol)

96. 11-methyl-trans-dodec-2-enoyl-ACP:NAD+ oxidoreductase (A-specific) (rxn05442_c0), EC 1.3.1.0
   NADH + H+ + 11-methyl-trans-dodec-2-enoyl-ACP → NAD + 11-methyl-dodecanoyl-ACP  (cytosol)

97. 11-methyl-dodecanoyl-ACP:malonyl-[acyl-carrier-protein] C-acyltransferase (decarboxylating) (rxn05400_c0), EC 2.3.1.0
   Malonyl-acyl-carrierprotein- + 11-methyl-dodecanoyl-ACP → CO2 + ACP + 13-methyl-3-oxo-tetra-decanoyl-ACP  (cytosol)
   Genes: DESME_RS11260 and DESME_RS11290

98. 13-methyl-3-oxo-tetra-decanoyl-ACP:NADP+ oxidoreductase (rxn05401_c0), EC 1.1.1.0
   NADPH + H+ + 13-methyl-3-oxo-tetra-decanoyl-ACP ⇌ NADP + 13-methyl-3-hydroxy-tetra-decanoyl-ACP  (cytosol)
   Genes: DESME_RS08800 and DESME_RS08205 and DESME_RS11275 and DESME_RS04725 and DESME_RS02950

99. 13-methyl-3-hydroxy-tetra-decanoyl-ACP hydro-lyase (rxn05402_c0), EC 4.2.1.0
   13-methyl-3-hydroxy-tetra-decanoyl-ACP → H2O + 13-methyl-trans-tetra-dec-2-enoyl-ACP  (cytosol)

100. 13-methyl-trans-tetra-dec-2-enoyl-ACP:NAD+ oxidoreductase (A-specific) (rxn05443_c0), EC 1.3.1.0
   NADH + H+ + 13-methyl-trans-tetra-dec-2-enoyl-ACP → NAD + 13-methyl-tetra-decanoyl-ACP  (cytosol)

101. 13-methyl-tetra-decanoyl-ACP:malonyl-[acyl-carrier-protein] C-acyltransferase (decarboxylating) (rxn05404_c0), EC 2.3.1.0
   Malonyl-acyl-carrierprotein- + 13-methyl-tetra-decanoyl-ACP → CO2 + ACP + 15-methyl-3-oxo-hexa-decanoyl-ACP  (cytosol)
   Genes: DESME_RS11260 and DESME_RS11290

102. 15-methyl-3-oxo-hexa-decanoyl-ACP:NADP+ oxidoreductase (rxn05405_c0), EC 1.1.1.0
   NADPH + H+ + 15-methyl-3-oxo-hexa-decanoyl-ACP ⇌ NADP + 15-methyl-3-hydroxy-hexa-decanoyl-ACP  (cytosol)
   Genes: DESME_RS08800 and DESME_RS08205 and DESME_RS11275 and DESME_RS04725 and DESME_RS02950

103. 15-methyl-3-hydroxy-hexa-decanoyl-ACP hydro-lyase (rxn05406_c0), EC 4.2.1.0
   15-methyl-3-hydroxy-hexa-decanoyl-ACP → H2O + 15-methyl-trans-hexa-dec-2-enoyl-ACP  (cytosol)

104. 15-methyl-trans-hexa-dec-2-enoyl-ACP:NAD+ oxidoreductase (A-specific) (rxn05444_c0), EC 1.3.1.0
   NADH + H+ + 15-methyl-trans-hexa-dec-2-enoyl-ACP → NAD + 15-methyl-hexa-decanoyl-ACP  (cytosol)

105. 4-methyl-3-oxo-pentanoyl-ACP:NADP+ oxidoreductase (rxn05410_c0), EC 1.1.1.0
   NADPH + H+ + 4-methyl-3-oxo-pentanoyl-ACP ⇌ NADP + 4-methyl-3-hydroxy-pentanoyl-ACP  (cytosol)
   Genes: DESME_RS08800 and DESME_RS08205 and DESME_RS11275 and DESME_RS04725 and DESME_RS02950

106. 4-methyl-3-oxo-hexanoyl-ACP:NADP+ oxidoreductase (rxn05360_c0), EC 1.1.1.0
   NADPH + H+ + 4-methyl-3-oxo-hexanoyl-ACP ⇌ NADP + 4-methyl-3-hydroxy-hexanoyl-ACP  (cytosol)
   Genes: DESME_RS08800 and DESME_RS08205 and DESME_RS11275 and DESME_RS04725 and DESME_RS02950

107. 4-methyl-3-hydroxy-hexanoyl-ACP hydro-lyase (rxn05361_c0), EC 4.2.1.0
   4-methyl-3-hydroxy-hexanoyl-ACP → H2O + 4-methyl-trans-hex-2-enoyl-ACP  (cytosol)

108. 4-methyl-trans-hex-2-enoyl-ACP:NAD+ oxidoreductase (A-specific) (rxn05433_c0), EC 1.3.1.0
   NADH + H+ + 4-methyl-trans-hex-2-enoyl-ACP → NAD + 4-methyl-hexanoyl-ACP  (cytosol)

109. 4-methyl-hexanoyl-ACP:malonyl-[acyl-carrier-protein] C-acyltransferase (decarboxylating) (rxn05363_c0), EC 2.3.1.0
   Malonyl-acyl-carrierprotein- + 4-methyl-hexanoyl-ACP → CO2 + ACP + 6-methyl-3-oxo-octanoyl-ACP  (cytosol)
   Genes: DESME_RS11260 and DESME_RS11290

110. 6-methyl-3-oxo-octanoyl-ACP:NADP+ oxidoreductase (rxn05364_c0), EC 1.1.1.0
   NADPH + H+ + 6-methyl-3-oxo-octanoyl-ACP ⇌ NADP + 6-methyl-3-hydroxy-octanoyl-ACP  (cytosol)
   Genes: DESME_RS08800 and DESME_RS08205 and DESME_RS11275 and DESME_RS04725 and DESME_RS02950

111. 6-methyl-3-hydroxy-octanoyl-ACP hydro-lyase (rxn05365_c0), EC 4.2.1.0
   6-methyl-3-hydroxy-octanoyl-ACP → H2O + 6-methyl-trans-oct-2-enoyl-ACP  (cytosol)

112. 6-methyl-trans-oct-2-enoyl-ACP:NAD+ oxidoreductase (A-specific) (rxn05434_c0), EC 1.3.1.0
   NADH + H+ + 6-methyl-trans-oct-2-enoyl-ACP → NAD + 6-methyl-octanoyl-ACP  (cytosol)

113. 6-methyl-octanoyl-ACP:malonyl-[acyl-carrier-protein] C-acyltransferase (decarboxylating) (rxn05367_c0), EC 2.3.1.0
   Malonyl-acyl-carrierprotein- + 6-methyl-octanoyl-ACP → CO2 + ACP + 8-methyl-3-oxo-decanoyl-ACP  (cytosol)
   Genes: DESME_RS11260 and DESME_RS11290

114. 8-methyl-3-oxo-decanoyl-ACP:NADP+ oxidoreductase (rxn05368_c0), EC 1.1.1.0
   NADPH + H+ + 8-methyl-3-oxo-decanoyl-ACP ⇌ NADP + 8-methyl-3-hydroxy-decanoyl-ACP  (cytosol)
   Genes: DESME_RS08800 and DESME_RS08205 and DESME_RS11275 and DESME_RS04725 and DESME_RS02950

115. 8-methyl-3-hydroxy-decanoyl-ACP hydro-lyase (rxn05369_c0), EC 4.2.1.0
   8-methyl-3-hydroxy-decanoyl-ACP → H2O + 8-methyl-trans-dec-2-enoyl-ACP  (cytosol)

116. 8-methyl-trans-dec-2-enoyl-ACP:NAD+ oxidoreductase (A-specific) (rxn05435_c0), EC 1.3.1.0
   NADH + H+ + 8-methyl-trans-dec-2-enoyl-ACP → NAD + 8-methyl-decanoyl-ACP  (cytosol)

117. 8-methyl-decanoyl-ACP:malonyl-[acyl-carrier-protein] C-acyltransferase (decarboxylating) (rxn05371_c0), EC 2.3.1.0
   Malonyl-acyl-carrierprotein- + 8-methyl-decanoyl-ACP → CO2 + ACP + 10-methyl-3-oxo-dodecanoyl-ACP  (cytosol)
   Genes: DESME_RS11260 and DESME_RS11290

118. 10-methyl-3-oxo-dodecanoyl-ACP:NADP+ oxidoreductase (rxn05372_c0), EC 1.1.1.0
   NADPH + H+ + 10-methyl-3-oxo-dodecanoyl-ACP ⇌ NADP + 10-methyl-3-hydroxy-dodecanoyl-ACP  (cytosol)
   Genes: DESME_RS08800 and DESME_RS08205 and DESME_RS11275 and DESME_RS04725 and DESME_RS02950

119. 10-methyl-3-hydroxy-dodecanoyl-ACP hydro-lyase (rxn05373_c0), EC 4.2.1.0
   10-methyl-3-hydroxy-dodecanoyl-ACP → H2O + 10-methyl-trans-dodec-2-enoyl-ACP  (cytosol)

120. 10-methyl-trans-dodec-2-enoyl-ACP:NAD+ oxidoreductase (A-specific) (rxn05436_c0), EC 1.3.1.0
   NADH + H+ + 10-methyl-trans-dodec-2-enoyl-ACP → NAD + 10-methyl-dodecanoyl-ACP  (cytosol)

121. 10-methyl-dodecanoyl-ACP:malonyl-[acyl-carrier-protein] C-acyltransferase (decarboxylating) (rxn05375_c0), EC 2.3.1.0
   Malonyl-acyl-carrierprotein- + 10-methyl-dodecanoyl-ACP → CO2 + ACP + 12-methyl-3-oxo-tetra-decanoyl-ACP  (cytosol)
   Genes: DESME_RS11260 and DESME_RS11290

122. 12-methyl-3-oxo-tetra-decanoyl-ACP:NADP+ oxidoreductase (rxn05376_c0), EC 1.1.1.0
   NADPH + H+ + 12-methyl-3-oxo-tetra-decanoyl-ACP ⇌ NADP + 12-methyl-3-hydroxy-tetra-decanoyl-ACP  (cytosol)
   Genes: DESME_RS08800 and DESME_RS08205 and DESME_RS11275 and DESME_RS04725 and DESME_RS02950